One subsystem of blankName (saracardoso/Metabolic_Models), a genome-scale metabolic model of Homo sapiens: 56 reactions and 3 genes.

1. MAR02591, EC 2.3.1.21
   CoA + O-acetylcarnitine ⇌ acetyl-CoA + L-carnitine  (cytosol)
   Genes: CPT1A or CPT1C or CPT1B
   Evidence: PMID 14598172, 2351134, 6361812, 8132483
   KEGG R02396; MetaNetX MNXR96926

2. MAR00159, EC 2.3.1.21
   butyryl-CoA + L-carnitine ⇌ CoA + O-butanoylcarnitine  (cytosol)
   Genes: CPT1A or CPT1C or CPT1B
   Evidence: PMID 12133002, 4475632, 5810070

3. MAR02594, EC 2.3.1.21
   CoA + O-propanoylcarnitine ⇌ L-carnitine + propanoyl-CoA  (cytosol)
   Genes: CPT1A or CPT1C or CPT1B
   Evidence: PMID 12133002, 4475632, 5810070

4. MAR02599, EC 2.3.1.21
   CoA + malonyl-carnitin ⇌ L-carnitine + malonyl-CoA  (cytosol)
   Genes: CPT1A or CPT1C or CPT1B
   Evidence: PMID 1735445, 1988962, 2355017, 6361812, 7892212
   KEGG R01923; MetaNetX MNXR105343, MNXR107232

5. MAR02602, EC 2.3.1.21
   CoA + dodecanoylcarnitine ⇌ lauroyl-CoA + L-carnitine  (cytosol)
   Genes: CPT1A or CPT1C or CPT1B

6. MAR02611, EC 2.3.1.21
   (9E)-tetradecenoyl-CoA + L-carnitine ⇌ CoA + tetradecenoylcarnitine(5)  (cytosol)
   Genes: CPT1A or CPT1C or CPT1B

7. MAR02614, EC 2.3.1.21
   (7Z)-tetradecenoyl-CoA + L-carnitine → CoA + tetradecenoylcarnitine(7)  (cytosol)
   Genes: CPT1A or CPT1C or CPT1B Closed in the default model.

8. MAR02620, EC 2.3.1.21
   5-tetradecenoyl-CoA + L-carnitine → CoA + tetradecenoylcarnitine(9)  (cytosol)
   Genes: CPT1A or CPT1C or CPT1B Closed in the default model.

9. MAR02623, EC 2.3.1.21
   CoA + pentadecanoylcarnitine ⇌ L-carnitine + pentadecanoyl-CoA  (cytosol)
   Genes: CPT1A or CPT1C or CPT1B

10. MAR02626, EC 2.3.1.21
   CoA + L-palmitoylcarnitine ⇌ L-carnitine + palmitoyl-CoA  (cytosol)
   Genes: CPT1A or CPT1C or CPT1B
   Evidence: PMID 1735445, 1988962, 2355017, 6361812, 7892212, 14517221, 9691089, 11790793, 14711372, 11356169, 9344464
   KEGG R01923; MetaNetX MNXR107232, MNXR96384

11. MAR02633, EC 2.3.1.21
   7-hexadecenoyl-CoA + L-carnitine → CoA + hexadecenoylcarnitine(9)  (cytosol)
   Genes: CPT1A or CPT1C or CPT1B Closed in the default model.

12. MAR02636, EC 2.3.1.21
   CoA + palmitoleoyl-carnitine ⇌ L-carnitine + palmitoleoyl-CoA  (cytosol)
   Genes: CPT1A or CPT1C or CPT1B
   Evidence: PMID 1735445, 1988962, 2355017, 6361812, 7892212
   KEGG R01923; MetaNetX MNXR107232

13. MAR02642, EC 2.3.1.21
   CoA + heptadecanoylcarnitine ⇌ heptadecanoyl-CoA + L-carnitine  (cytosol)
   Genes: CPT1A or CPT1C or CPT1B

14. MAR02648, EC 2.3.1.21
   (10Z)-heptadecenoyl-CoA + L-carnitine → CoA + heptadecenoylcarnitine(7)  (cytosol)
   Genes: CPT1A or CPT1C or CPT1B Closed in the default model.

15. MAR02651, EC 2.3.1.21
   9-heptadecenoyl-CoA + L-carnitine → CoA + heptadecenoylcarnitine(8)  (cytosol)
   Genes: CPT1A or CPT1C or CPT1B Closed in the default model.

16. MAR02654, EC 2.3.1.21
   CoA + stearoylcarnitine ⇌ L-carnitine + stearoyl-CoA  (cytosol)
   Genes: CPT1A or CPT1C or CPT1B

17. MAR02657, EC 2.3.1.21
   (13Z)-octadecenoyl-CoA + L-carnitine → CoA + octadecenoylcarnitine(5)  (cytosol)
   Genes: CPT1A or CPT1C or CPT1B Closed in the default model.

18. MAR02666, EC 2.3.1.21
   (9E)-octadecenoyl-CoA + L-carnitine → (9E)-octadecenoylcarnitine + CoA  (cytosol)
   Genes: CPT1A or CPT1C or CPT1B Closed in the default model.

19. MAR02669, EC 2.3.1.21
   (7Z)-octadecenoyl-CoA + L-carnitine → CoA + octadecenoylcarnitine(11)  (cytosol)
   Genes: CPT1A or CPT1C or CPT1B Closed in the default model.

20. MAR02672, EC 2.3.1.21
   (6Z,9Z)-octadecadienoyl-CoA + L-carnitine ⇌ (6Z,9Z)-octadecadienoylcarnitine + CoA  (cytosol)
   Genes: CPT1A or CPT1C or CPT1B

21. MAR02681, EC 2.3.1.21
   (13Z)-eicosenoyl-CoA + L-carnitine ⇌ CoA + eicosenoylcarnitine(7)  (cytosol)
   Genes: CPT1A or CPT1C or CPT1B

22. MAR02684, EC 2.3.1.21
   (11Z)-eicosenoyl-CoA + L-carnitine → CoA + eicosenoylcarnitine(9)  (cytosol)
   Genes: CPT1A or CPT1C or CPT1B Closed in the default model.

23. MAR02687, EC 2.3.1.21
   9-eicosenoyl-CoA + L-carnitine → CoA + eicosenoylcarnitine(11)  (cytosol)
   Genes: CPT1A or CPT1C or CPT1B Closed in the default model.

24. MAR02690, EC 2.3.1.21
   (8Z,11Z)-eicosadienoyl-CoA + L-carnitine → (8Z,11Z)-eicosadienoylcarnitine + CoA  (cytosol)
   Genes: CPT1A or CPT1C or CPT1B Closed in the default model.

25. MAR02693, EC 2.3.1.21
   (5Z,8Z,11Z)-eicosatrienoyl-CoA + L-carnitine → (5Z,8Z,11Z)-eicosatrienoylcarnitine + CoA  (cytosol)
   Genes: CPT1A or CPT1C or CPT1B Closed in the default model.

26. MAR02699, EC 2.3.1.21
   CoA + heneicosanoylcarnitine ⇌ heneicosanoyl-CoA + L-carnitine  (cytosol)
   Genes: CPT1A or CPT1C or CPT1B

27. MAR02702, EC 2.3.1.21
   CoA + docosanoylcarnitine ⇌ docosanoyl-CoA + L-carnitine  (cytosol)
   Genes: CPT1A or CPT1C or CPT1B

28. MAR02705, EC 2.3.1.21
   (13Z)-docosenoyl-CoA + L-carnitine ⇌ CoA + docosenoylcarnitine  (cytosol)
   Genes: CPT1A or CPT1C or CPT1B

29. MAR02708, EC 2.3.1.21
   (11Z)-docosenoyl-CoA + L-carnitine → CoA + docosenoylcarnitine(11)  (cytosol)
   Genes: CPT1A or CPT1C or CPT1B Closed in the default model.

30. MAR02711, EC 2.3.1.21
   CoA + octadecatrienoylcarnitine ⇌ L-carnitine + linolenoyl-CoA  (cytosol)
   Genes: CPT1A or CPT1C or CPT1B

31. MAR02714, EC 2.3.1.21
   (6Z,9Z,12Z,15Z)-octadecatetraenoyl-CoA + L-carnitine ⇌ (6Z,9Z,12Z,15Z)-octadecatetraenoylcarnitine + CoA  (cytosol)
   Genes: CPT1A or CPT1C or CPT1B

32. MAR02717, EC 2.3.1.21
   (8Z,11Z,14Z,17Z)-eicosatetraenoyl-CoA + L-carnitine → (8Z,11Z,14Z,17Z)-eicosatetraenoylcarnitine + CoA  (cytosol)
   Genes: CPT1A or CPT1C or CPT1B Closed in the default model.

33. MAR02720, EC 2.3.1.21
   (5Z,8Z,11Z,14Z,17Z)-eicosapentaenoyl-CoA + L-carnitine → (5Z,8Z,11Z,14Z,17Z)-eicosapentaenoylcarnitine + CoA  (cytosol)
   Genes: CPT1A or CPT1C or CPT1B Closed in the default model.

34. MAR02726, EC 2.3.1.21
   (7Z,10Z,13Z,16Z,19Z)-docosapentaenoyl-CoA + L-carnitine ⇌ (7Z,10Z,13Z,16Z,19Z)-docosapentaenoylcarnitine + CoA  (cytosol)
   Genes: CPT1A or CPT1C or CPT1B

35. MAR02730, EC 2.3.1.21
   (4Z,7Z,10Z,13Z,16Z,19Z)-docosahexaenoyl-CoA + L-carnitine → CoA + docosahexaenoylcarnitine  (cytosol)
   Genes: CPT1A or CPT1C or CPT1B Closed in the default model.

36. MAR02733, EC 2.3.1.21
   (11Z,14Z,17Z)-eicosatrienoyl-CoA + L-carnitine → (11Z,14Z,17Z)-eicosatrienoylcarnitine + CoA  (cytosol)
   Genes: CPT1A or CPT1C or CPT1B Closed in the default model.

37. MAR02736, EC 2.3.1.21
   13,16,19-docosatrienoyl-CoA + L-carnitine → 13,16,19-docosatrienoylcarnitine + CoA  (cytosol)
   Genes: CPT1A or CPT1C or CPT1B Closed in the default model.

38. MAR02739, EC 2.3.1.21
   10,13,16,19-docosatetraenoyl-CoA + L-carnitine → 10,13,16,19-docosatetraenoylcarnitine + CoA  (cytosol)
   Genes: CPT1A or CPT1C or CPT1B Closed in the default model.

39. MAR02742, EC 2.3.1.21
   CoA + linoleic-carnitine ⇌ L-carnitine + linoleoyl-CoA  (cytosol)
   Genes: CPT1A or CPT1C or CPT1B
   Evidence: PMID 1735445, 1988962, 2355017, 6361812, 7892212
   KEGG R01923; MetaNetX MNXR107232

40. MAR02746, EC 2.3.1.21
   CoA + gamma-linolenoylcarnitine ⇌ gamma-linolenoyl-CoA + L-carnitine  (cytosol)
   Genes: CPT1A or CPT1C or CPT1B

41. MAR02755, EC 2.3.1.21
   arachidonyl-carnitine + CoA ⇌ arachidonyl-CoA + L-carnitine  (cytosol)
   Genes: CPT1A or CPT1C or CPT1B
   Evidence: PMID 1735445, 1988962, 2355017, 6361812, 7892212
   KEGG R01923; MetaNetX MNXR107232, MNXR96400

42. MAR02759, EC 2.3.1.21
   (7Z,10Z,13Z,16Z)-docosatetraenoyl-CoA + L-carnitine ⇌ CoA + ocosatetraenoylcarnitine  (cytosol)
   Genes: CPT1A or CPT1C or CPT1B

43. MAR02762, EC 2.3.1.21
   (4Z,7Z,10Z,13Z,16Z)-docosapentaenoyl-CoA + L-carnitine ⇌ (4Z,7Z,10Z,13Z,16Z)-docosapentaenoylcarnitine + CoA  (cytosol)
   Genes: CPT1A or CPT1C or CPT1B

44. MAR02768, EC 2.3.1.21
   (11Z,14Z)-eicosadienoyl-CoA + L-carnitine ⇌ CoA + eicosadienoylcarnitine  (cytosol)
   Genes: CPT1A or CPT1C or CPT1B

45. MAR02771, EC 2.3.1.21
   (13Z,16Z)-docosadienoyl-CoA + L-carnitine → (13Z,16Z)-docosadienoylcarnitine + CoA + H+  (cytosol)
   Genes: CPT1A or CPT1C or CPT1B Closed in the default model.

46. MAR02774, EC 2.3.1.21
   10,13,16-docosatrienoyl-CoA + L-carnitine ⇌ 10,13,16-docosatrienoylcarnitine + CoA  (cytosol)
   Genes: CPT1A or CPT1C or CPT1B

47. MAR02877, EC 2.3.1.21
   12,15,18,21-tetracosatetraenoyl-CoA + L-carnitine ⇌ 12,15,18,21-tetracosatetraenoylcarnitine + CoA  (cytosol)
   Genes: CPT1A or CPT1C or CPT1B

48. MAR03032, EC 2.3.1.21
   CoA + L-octanoylcarnitine ⇌ L-carnitine + octanoyl-CoA  (cytosol)
   Genes: CPT1A or CPT1C or CPT1B
   Evidence: PMID 1735445, 1988962, 2355017, 6361812, 7892212
   KEGG R03779

49. MAR03521
   4(R),8-dimethyl-nonanoyl-CoA + L-carnitine ⇌ 4,8-dimethylnonanoylcarnitine + CoA  (cytosol)
   MetaNetX MNXR96377

50. MAR02605, EC 2.3.1.21
   CoA + tridecanoylcarnitine → L-carnitine + tridecanoyl-CoA  (cytosol)
   Genes: CPT1A or CPT1C or CPT1B Closed in the default model.

51. MAR02608, EC 2.3.1.21
   CoA + tetradecanoylcarnitine → L-carnitine + myristoyl-CoA  (cytosol)
   Genes: CPT1A or CPT1C or CPT1B Closed in the default model.

52. MAR02660, EC 2.3.1.21
   CoA + octadecenoylcarnitine(7) → cis-vaccenoyl-CoA + L-carnitine  (cytosol)
   Genes: CPT1A or CPT1C or CPT1B Closed in the default model.

53. MAR02663, EC 2.3.1.21
   CoA + L-oleoylcarnitine → L-carnitine + oleoyl-CoA  (cytosol)
   Genes: CPT1A or CPT1C or CPT1B
   Evidence: PMID 1735445, 1988962, 2355017, 6361812, 7892212 Closed in the default model.

54. MAR02675, EC 2.3.1.21
   CoA + nonadecanoylcarnitine → L-carnitine + nonadecanoyl-CoA  (cytosol)
   Genes: CPT1A or CPT1C or CPT1B Closed in the default model.

55. MAR02678, EC 2.3.1.21
   CoA + eicosanoylcarnitine → eicosanoyl-CoA + L-carnitine  (cytosol)
   Genes: CPT1A or CPT1C or CPT1B Closed in the default model.

56. MAR02752, EC 2.3.1.21
   CoA + eicosatrienoylcarnitine → dihomo-gamma-linolenoyl-CoA + L-carnitine  (cytosol)
   Genes: CPT1A or CPT1C or CPT1B Closed in the default model.

Subsystem: Carnitine shuttle (cytosolic)